Glycerolipid metabolism in Streptococcus anginosus C238
Subsystem of KBase model GCF_000463505.1, a genome-scale metabolic model of Streptococcus anginosus C238. It holds 3 reactions and 5 genes.
The model file names no subsystems; reactions are grouped by the subsystem or pathway that their identifiers have in BiGG, VMH, KEGG or MetaCyc, so a group may be only a fragment of its pathway.

- NAD + Glycerol ⇌ NADH + H+ + Glycerone in the cytosol. glycerol:NAD+ 2-oxidoreductase (EC 1.1.1.6), encoded by SANR_RS07370. KEGG R01034.
- ATP + Glycerol ⇌ ADP + H+ + Glycerol-3-phosphate in the cytosol. ATP:glycerol 3-phosphotransferase (EC 2.7.1.30), encoded by SANR_RS09915. KEGG R00847.
- NAD + Glycerol ⇌ NADH + H+ + D-Glyceraldehyde in the cytosol. Glycerol:NAD+ oxidoreductase (EC 1.1.1.-, 1.1.1.1, 1.1.1.21), encoded by SANR_RS09980 and SANR_RS00415 and SANR_RS01625. KEGG R01036.

Genes: SANR_RS07370, SANR_RS09915, SANR_RS09980, SANR_RS00415, SANR_RS01625